SRR9220742.asm1 (Gibbons-Lab/2021_microbiome_course_data): genome-scale metabolic model of an organism or community that the file does not name
File SRR9220742.asm1.xml.gz in the GitHub repository Gibbons-Lab/2021_microbiome_course_data.
Description: This model was built with CarveMe version 1.5.1

The model has 2046 reactions, 1302 metabolites and 540 genes. Metabolites by compartment: cytosol 848, extracellular space 243, periplasm 211.
The model file names no subsystems; reactions are grouped by the subsystem or pathway that their identifiers have in BiGG, VMH, KEGG or MetaCyc, so a group may be only a fragment of its pathway.

Subsystems (reactions, genes):
- Exchange and demand reactions: 243, 0
- Transport, Inner Membrane: 187, 104
- Transport: 163, 126
- Alternate Carbon Metabolism: 101, 69
- Cofactor and Prosthetic Group Biosynthesis: 93, 66
- Glycerophospholipid metabolism: 86, 7
- Nucleotide Salvage Pathway: 85, 38
- PHAs Metabolism: 72, 2
- Transport, Outer Membrane Porin: 70, 1
- Fatty Acid Metabolism: 47, 10
- Cell Envelope Biosynthesis: 46, 23
- Transport, extracellular: 44, 25
- Amino Acid Metabolism: 43, 25
- Reactions with no subsystem: 43, 26
- Inorganic Ion Transport and Metabolism: 36, 41
- Purine and Pyrimidine Biosynthesis: 29, 31
- Arginine and proline metabolism: 27, 20
- Methionine Metabolism: 27, 16
- Glycolysis / Gluconeogenesis: 26, 28
- Transport, Outer Membrane: 24, 0
- Tyrosine, Tryptophan, and Phenylalanine Metabolism: 20, 25
- Valine, leucine, and isoleucine metabolism: 18, 15
- Cofactor and Prosthetic Group Metabolism: 17, 17
- Threonine and Lysine Metabolism: 16, 22
- Pentose phosphate pathway: 15, 13
- Cysteine Metabolism: 13, 12
- Glycine and Serine Metabolism: 13, 15
- Amino acids and related molecules: 13, 12
- Nucleotide Metabolism: 13, 13
- Histidine metabolism: 13, 12
- Butanoate metabolism: 12, 9
- Membrane Lipid Metabolism: 12, 4
- Citric Acid Cycle: 12, 14
- ATP-driven transport: 12, 16
- Oxidative Phosphorylation: 12, 15
- Starch and sucrose metabolism: 12, 11
- Folate Metabolism: 12, 11
- Pyruvate metabolism: 11, 14
- Purine metabolism: 11, 8
- Xenobiotic tolerance: 10, 1
- Carbohydrates and related molecules: 8, 6
- Polyprenyl Metabolism: 8, 3
- Metabolite Repair: 8, 2
- Murein Recycling: 7, 8
- Vitamins and Cofactor Biosynthesis: 7, 4
- Pentose and glucuronate interconversions: 7, 3
- Lipid Metabolism: 7, 4
- Glycine, serine and threonine metabolism: 7, 6
- Fatty acid activation: 7, 7
- Mannan Metabolism: 7, 1
- Glutamate metabolism: 7, 13
- Nitrogen metabolism: 6, 4
- Secondary transporters: 6, 3
- Glyoxylate Metabolism: 6, 3
- Carbohydrate Metabolism: 5, 2
- Alanine and Aspartate Metabolism: 5, 11
- Folate biosynthesis: 5, 3
- Lysine metabolism: 4, 3
- Fructose and mannose metabolism: 4, 4
- Lysine biosynthesis: 4, 3
- Thiamine metabolism: 4, 3
- Redox Metabolism: 4, 5
- Methylglyoxal Metabolism: 4, 6
- Aromatic Compound degradation: 4, 1
- Pyrimidine metabolism: 4, 3
- Transport, ABC system: 4, 7
- Fatty acid synthesis: 4, 1
- Iron uptake and metabolism: 4, 1
- Xylan Metabolism: 4, 2
- Central Metabolism: 3, 3
- Energy Production and Conversion: 3, 2
- Alternate Carbon and Nitrogen source, Ectoine Metabolism: 3, 0
- Amino acid metabolism: Valine, Leucine and Isoleucine biosynthesis: 3, 3
- Purine metabolism (De novo): 3, 4
- Transport of unknown mechanism: 3, 0
- Glyoxylate and dicarboxylate metabolism: 3, 3
- Galactose metabolism: 3, 2
- Inositol phosphate metabolism: 3, 2
- Valine, leucine and isoleucine degradation: 3, 1
- Anaplerotic Reactions: 3, 4
- Nucleotides and nucleic acids: 3, 2
- Cell Wall/Membrane/Envelope Metabolism: 3, 2
- Selenoamino acid metabolism: 2, 2
- Nucleotides: 2, 1
- Stickland Reaction: 2, 2
- Phenylalanine, tyrosine and tryptophan biosynthesis: 2, 2
- One carbon pool by folate: 2, 2
- NAD Metabolism: 2, 2
- Fatty Acid Degradation: 2, 7
- Transport, solvent extrusion: 2, 2
- PEP-dependent transporter: 2, 1
- Lysine degradation: 2, 0
- Glucan Metabolism: 2, 2
- Terpenoid backbone biosynthesis: 2, 1
- Sulfur metabolism: 2, 0
- Biomass and maintenance functions: 2, 1
- Vitamin B6 metabolism: 2, 1
- TCA cycle: 2, 3
- Inorganic polyphosphates metabolism: 2, 1
- Pantothenate and CoA biosynthesis: 1, 0
- Aminosugars metabolism: 1, 1
- Murein Biosynthesis: 1, 0
- Riboflavin metabolism: 1, 2
- Alternate Carbon, Butanediol Metabolism: 1, 1
- Vitamins & Cofactor Biosynthesis: 1, 1
- Coenzymes and prosthetic groups: 1, 1
- Amino acid metabolism: Cysteine and Methionine metabolism: 1, 2
- IMP Biosynthesis: 1, 2
- Glycerolipid metabolism: 1, 3
- Ubiquinone and other terpenoid-quinone biosynthesis: 1, 0
- Cofactor and Prosthetic Group Biosynthesis, Pantothenate and CoA Biosynthesis: 1, 1
- Alanine, aspartate and glutamate metabolism: 1, 1
- Cell Envelope Biosynthesis, Cellulose Metabolism: 1, 1
- Other Amino Acid Metabolism: 1, 2
- Other function: 1, 1
- Carbon metabolism: 1, 0
- Heavy Metal Tolerance: 1, 1
- Membrane bioenergetics: 1, 1
- Alternate Carbon and Nitrogen source, D Amino acids Metabolism: 1, 0
- Alternate Carbon, Ascorbate and Aldarate Metabolism: 1, 0
- Pyrimidine catabolism: 1, 2
- Methionine Salvage: 1, 0
- Cholesterol metabolism: 1, 2
- Glutathione metabolism: 1, 1
- Sulfite metabolism: 1, 0
- Citrate cycle (TCA cycle): 1, 1
- Lipids: 1, 1
- Fatty acid elongation: 1, 1
- L-alpha-aminoadipic acid (L-AAA) biosynthesis: 1, 0
- Laminarine Metabolism: 1, 2
- Alternate Carbon: 1, 1
- Cysteine and methionine metabolism: 1, 0
- Cofactor biosynthesis: Folate biosynthesis: 1, 1
- Nicotinate and nicotinamide metabolism: 1, 1
- Other: 1, 0
- Nitrite metabolism: 1, 1
- ORN transport: 1, 1
- Aromatic Compounds Degradation, Phenylacetyl CoA Catabolom: 1, 0
- Pyruvate metabolism/TCA Reactions: 1, 1
- Calvin cycle/Pentose phosphate pathway: 1, 1
- Propanoate metabolism: 1, 2
- CoA Biosynthesis: 1, 1
- Translation: 1, 2
- Raffinose Metabolism: 1, 1
- Alternate Carbon source: 1, 1
- Oxidoreduction of electron transfer metabolites: 1, 1
- MAL transport: 1, 0
- Sulfur Cysteine and methionine metabolism: 1, 0
- Tryptophan metabolism: 1, 4
- Aminosugar metabolism: 1, 1
- Peptidoglycan Metabolism: 1, 1
- Channel-type facilitator: 1, 1

Biomass reaction Biomass reaction: 0.000223 10-Formyltetrahydrofolate + 0.513689 L-Alanine + 0.000223 S-Adenosyl-L-methionine + 0.295792 L-Arginine + 0.241055 L-Asparagine + 0.241055 L-Aspartate + 54.1248 ATP + 0.005205 Calcium + 0.005205 Chloride + 0.000576 Coenzyme A + 0.0001 Co2+ + 0.133508 CTP + 0.000709 Copper + 0.09158 L-Cysteine + 0.026166 DATP + 0.027017 DCTP + 0.027017 DGTP + 0.026166 DTTP + 0.000223 Flavin adenine dinucleotide oxidized + 0.006715 Fe2+ + 0.007808 Iron (Fe3+) + 0.26316 L-Glutamine + 0.26316 L-Glutamate + 0.612638 Glycine + 0.215096 GTP + 48.6015 H2O + 0.094738 L-Histidine + 0.290529 L-Isoleucine + 0.195193 Potassium + 0.450531 L-Leucine + 0.343161 L-Lysine + 0.153686 L-Methionine + 0.008675 Magnesium + 0.000223 5,10-Methylenetetrahydrofolate + 0.000691 Manganese + 0.0001 Menaquinol 8 + 0.001831 Nicotinamide adenine dinucleotide + 0.000447 Nicotinamide adenine dinucleotide phosphate + 0.185265 L-Phenylalanine + 0.221055 L-Proline + 0.000223 Pyridoxal 5'-phosphate + 0.000223 Riboflavin C17H20N4O6 + 0.215792 L-Serine + 0.004338 Sulfate + 0.000223 5,6,7,8-Tetrahydrofolate + 0.000223 Thiamine diphosphate + 0.253687 L-Threonine + 0.056843 L-Tryptophan + 0.137896 L-Tyrosine + 0.1 Undecaprenyl-diphospho-N-acetylmuramoyl-(N-acetylglucosamine)-L-ala-D-glu-meso-2,6-diaminopimeloyl-D-ala-D-ala + 0.144104 UTP + 0.423162 L-Valine + 0.000341 Zinc => 53.95 ADP + 53.95 H+ + 53.9457 Phosphate + 0.773903 Diphosphate